Organism: Saccharomyces cerevisiae
Category: Metabolite Pathway / Metabolic

Summary:
The biosynthesis of cardiolipin (CL) begins in the endoplasmic reticulum. Glycerone phosphate interacts with an NADPH resulting in the release of NADP and glycerol 3-phosphate. Glycerol 3-phosphate reacts with glycerol-3-phosphate O-acyltransferase resulting in the release of 1-acyl-sn-glycerol 3-phosphate (lysophosphatidic acid or LysoPA). The resulting compound reacts with an acyl-CoA via lysophosphatidate acyltransferase, resulting in the release of a phosphatidic acid (PA or 1,2-diacyl-sn-glycerol 3-phosphate). Phosphatidic acid is transported to the mitochondrial outer membrane. Once in, it gets transported into the mitochondrial inner membrane. The phosphatidic acid reacts with cytidine triphosphate through a phosphatidate cytidyltransferase resulting in the release of a CDP-diacylglycerol (CDP-DG). The resulting compound reacts with a glycerol 3-phosphate through a CDP-diacylglycerol-glycerol-3-phosphate 3-phosphatidyltransferase resulting in the release of cytidine monophosphate and phosphatidylglycerophosphate (PGP). PGP reacts with phosphatidylglycerophosphatase GEP4 resulting in the release of phosphatidylglycerol (PG). PG reacts with a CDP-DG through a cardiolipin synthase resulting in the release of CL and cytidine monophosphate. Cardiolipin remodelling begins with the removal of an acyl chain to form 1-monolysocardiolipin (1-MLCL) via the lipase Cld1p. This is followed by the enzyme Taz1p transferring an acyl chain from a phospholipid (e.g. phosphatidylcholine) to reform cardiolipin.

Proteins:
Glycerol-3-phosphate O-acyltransferase 2 (GPT2, P36148); Glycerol-3-phosphate O-acyltransferase 1 (SCT1, P32784); acyl-CoA:lyso-phospholipid acyltransferase (ALE1, Q08548); Probable 1-acyl-sn-glycerol-3-phosphate acyltransferase (SLC1, P33333); Lipase 4 (TGL4, P36165); Lysophosphatidic acid:oleoyl-CoA acyltransferase 1 (LOA1, Q06508); Lipase 5 (TGL5, Q12043); CDP-diacylglycerol--glycerol-3-phosphate 3-phosphatidyltransferase (PGS1, P25578); Phosphatidate cytidylyltransferase, mitochondrial (TAM41, P53230); Phosphatidylglycerophosphatase GEP4, mitochondrial (GEP4, P38812); Protein UPS1, mitochondrial (UPS1, Q05776); Mitochondrial distribution and morphology protein 34 (MDM34, P53083); Phosphatidate cytidylyltransferase (CDS1, P38221); Mitochondrial distribution and morphology protein 35 (MDM35, O60200); Maintenance of mitochondrial morphology protein 1 (MMM1, P41800); Mitochondrial distribution and morphology protein 10 (MDM10, P18409); Mitochondrial distribution and morphology protein 12 (MDM12, Q92328); Cardiolipin synthase (CMP-forming) (CRD1, Q07560); lipase Cldp1 (CENPK1137D_3078, N1P9W4); transacylase Taz1p (CENPK1137D_1833, N1NWI7)

Metabolites:
(2E)-Hexadecenoyl-CoA; 1-MLCL(0:0/16:0/16:0/16:0); 1-palmitoylglycerol 3-phosphate; 2-MLCL(16:0/16:0/16:0/0:0); CDP-DG(14:1(9Z)/15:1(11Z)); CDP-DG(16:0/27:0); CL(14:1(9Z)/15:1(11Z)/16:0/27:0); Coenzyme A; Cytidine monophosphate; Cytidine triphosphate; Glycerol 3-phosphate; Glycerone phosphate; Hydrogen Ion; NADP; NADPH; PA(14:1(9Z)/15:1(11Z)); PG(16:0/16:0); PGP(16:0/16:0); Palmityl-CoA; Phosphate; Pyrophosphate; Water

Reactions:
1. Hydrogen Ion + Glycerone phosphate + NADPH => NADP + Glycerol 3-phosphate
2. (2E)-Hexadecenoyl-CoA + Glycerol 3-phosphate => Coenzyme A + 1-palmitoylglycerol 3-phosphate; enzyme: Glycerol-3-phosphate O-acyltransferase (GPT2, SCT1)
3. Palmityl-CoA + 1-palmitoylglycerol 3-phosphate => Coenzyme A + PA(14:1(9Z)/15:1(11Z)); enzyme: oleoyl-CoA: lysophosphatidate acyltransferase (LOA1, ALE1, TGL4, SLC1, TGL5)
4. Transport: PA(14:1(9Z)/15:1(11Z)) [Mitochondrial Outer Membrane] => PA(14:1(9Z)/15:1(11Z)) [Inner Membrane]; transporter: Ups1/Mdm35p heterodimer (UPS1, MDM35)
5. Transport: PA(14:1(9Z)/15:1(11Z)) [Endoplasmic Reticulum] => PA(14:1(9Z)/15:1(11Z)) [Mitochondrial Outer Membrane]; transporter: ERMES COMPLEX (MMM1, MDM12, MDM10, MDM34)
6. Cytidine triphosphate + Hydrogen Ion + PA(14:1(9Z)/15:1(11Z)) => Pyrophosphate + CDP-DG(14:1(9Z)/15:1(11Z)); enzyme: Phosphatidate cytidylyltransferase (CDS1, TAM41); EC 2.7.7.41
7. Glycerol 3-phosphate + CDP-DG(14:1(9Z)/15:1(11Z)) => Cytidine monophosphate + PGP(16:0/16:0) + Hydrogen Ion; enzyme: CDP-diacylglycerol--glycerol-3-phosphate 3-phosphatidyltransferase (PGS1); EC 2.7.8.5
8. Water + PGP(16:0/16:0) => PG(16:0/16:0) + Phosphate; enzyme: Phosphatidylglycerophosphatase GEP4, mitochondrial (GEP4); EC 3.1.3.27
9. PG(16:0/16:0) + CDP-DG(16:0/27:0) => Cytidine monophosphate + Hydrogen Ion + CL(14:1(9Z)/15:1(11Z)/16:0/27:0); enzyme: Cardiolipin synthase (CMP-forming) (CRD1); EC 2.7.8.41
10. CL(14:1(9Z)/15:1(11Z)/16:0/27:0) => CL(14:1(9Z)/15:1(11Z)/16:0/27:0) (the change is not specified)
11. CL(14:1(9Z)/15:1(11Z)/16:0/27:0) => 1-MLCL(0:0/16:0/16:0/16:0); enzyme: lipase Cldp1 (CENPK1137D_3078)
12. 1-MLCL(0:0/16:0/16:0/16:0) => 2-MLCL(16:0/16:0/16:0/0:0)
13. 2-MLCL(16:0/16:0/16:0/0:0) => 2-MLCL(16:0/16:0/16:0/0:0) (the change is not specified)
14. 2-MLCL(16:0/16:0/16:0/0:0) => CL(14:1(9Z)/15:1(11Z)/16:0/27:0); enzyme: transacylase Taz1p (CENPK1137D_1833)

References:
PMID 8196651, PMID 7961476, PMID 15210723, PMID 7476212, PMID 8789261, PMID 9169874, PMID 11544256, PMID 8196765, PMID 24374639, PMID 7608137, PMID 1332308, PMID 8972579, PMID 8203164

Pathway: Cardiolipin Biosynthesis CL(14:1(9Z)/15:1(11Z)/16:0/27:0) (SMP0010002, PW010860)